# Cardiolipin Biosynthesis CL(16:1(9Z)/20:3(11Z,14Z,17Z)/18:0/18:0) (SMP0285145)

Organism: Mus musculus
Category: Metabolite Pathway / Metabolic

## Reactions among these elements
1. Dihydroxyacetone phosphate + NADH => Glycerol 3-phosphate + NAD; catalysed by Glycerol-3-phosphate dehydrogenase [NAD(+)], cytoplasmic (Gpd1)

## Proteins
Glycerol-3-phosphate dehydrogenase [NAD(+)], cytoplasmic (Gpd1, P13707); Glycerol-3-phosphate dehydrogenase [NAD(+)], cytoplasmic (Gpd1, Q5DTS5); 1-Acyl-sn-glycerol-3-phosphate acyltransferase epsilon (Agpat5, Q9D1E8); 1-acyl-sn-glycerol-3-phosphate acyltransferase epsilon (Agpat5, Q8CGN6); Phosphatidate cytidylyltransferase 2 (Cds2, Q99L43); Phosphatidate cytidylyltransferase 2 (Cds2, Q6NSU1); CDP-diacylglycerol--glycerol-3-phosphate 3-phosphatidyltransferase, mitochondrial (Pgs1, Q8BHF7); CDP-diacylglycerol--glycerol-3-phosphate 3-phosphatidyltransferase, mitochondrial (Pgs1, Q8R4R7); Phosphatidylglycerophosphatase and protein-tyrosine phosphatase 1 (Ptpmt1, Q66GT5); Phosphatidylglycerophosphatase and protein-tyrosine phosphatase 1 (Ptpmt1, Q9D622); Glycerol-3-phosphate acyltransferase; Cardiolipin synthase

## Genes in the diagram
Gpam, Crls1

## Metabolites
CDP-DG(18:0/18:0); Coenzyme A; Cytidine monophosphate; Cytidine triphosphate; Dihydroxyacetone phosphate; Eicosatrienoyl-CoA; Glycerol 3-phosphate; Hydrogen Ion; LysoPA(16:1(9Z)/0:0); NAD; NADH; PG(16:0/16:0); Phosphate; Pyrophosphate; Water

## Summary
Cardiolipin (CL) is an important component of the inner mitochondrial membrane where it constitutes about 20% of the total lipid composition. It is essential for the optimal function of numerous enzymes that are involved in mitochondrial energy metabolism (Wikipedia). Cardiolipin biosynthesis occurs mainly in the mitochondria, but there also exists an alternative synthesis route for CDP-diacylglycerol that takes place in the endoplasmic reticulum. This second route may supplement this pathway. All membrane-localized enzymes are coloured dark green in the image. First, dihydroxyacetone phosphate (or glycerone phosphate) from glycolysis is used by the cytosolic enzyme glycerol-3-phosphate dehydrogenase [NAD(+)] to synthesize sn-glycerol 3-phosphate. Second, the mitochondrial outer membrane enzyme glycerol-3-phosphate acyltransferase esterifies an acyl-group to the sn-1 position of sn-glycerol 3-phosphate to form 1-acyl-sn-glycerol 3-phosphate (lysophosphatidic acid or LPA). Third, the enzyme 1-acyl-sn-glycerol-3-phosphate acyltransferase converts LPA into phosphatidic acid (PA or 1,2-diacyl-sn-glycerol 3-phosphate) by esterifying an acyl-group to the sn-2 position of the glycerol backbone. PA is then transferred to the inner mitochondrial membrane to continue cardiolipin synthesis. Fourth, magnesium-dependent phosphatidate cytidylyltransferase catalyzes the conversion of PA into CDP-diacylglycerol. Fifth, CDP-diacylglycerol--glycerol-3-phosphate 3-phosphatidyltransferase synthesizes phosphatidylglycerophosphate (PGP). Sixth, phosphatidylglycerophosphatase and protein-tyrosine phosphatase dephosphorylates PGP to form phosphatidylglycerol (PG). Last, cardiolipin synthase catalyzes the synthesis of cardiolipin by transferring a phosphatidyl group from a second CDP-diacylglycerol to PG. It requires a divalent metal cation cofactor.

## References
PMID 3027100, PMID 3755721, PMID 3015943, PMID 1721057, PMID 16682971, PMID 16141072